One subsystem of Path2Models BMID000000141804, a genome-scale metabolic model of Sulfurimonas autotrophica (strain ATCC BAA-671 / DSM 16294 / JCM 11897 / OK10): 2 reactions and 2 genes.
The model assigns no subsystems; reactions are grouped by the KEGG pathway of their KEGG reaction, so a group may be only a fragment of its pathway. Arrows are two-way because the pipeline did not curate directions.

- 2-oxoglutarate + L-tyrosine zwitterion <-> 3-(4-hydroxyphenyl)pyruvate + L-glutamate in the intracellular. L-tyrosine:2-oxoglutarate aminotransferase (EC 2.6.1.1, 2.6.1.5, 2.6.1.57, 2.6.1.9), encoded by Saut_1095 or Saut_1648. KEGG R00734.
- H(+) + H2O + dioxygen + L-tyrosine zwitterion <-> H(+) + NH4(+) + 3-(4-hydroxyphenyl)pyruvate + hydrogen peroxide in the intracellular. L-Tyrosine:oxygen oxidoreductase (deaminating) (EC 1.4.3.2), encoded by Saut_1095 or Saut_1648. KEGG R00729.

Subsystem: Isoquinoline alkaloid biosynthesis